Squalene and cholesterol synthesis in Staphylococcus aureus M0687
Subsystem of AGORA2 Staphylococcus aureus M0687, a genome-scale metabolic model of Staphylococcus aureus M0687, version 2.01. It holds 5 reactions and 5 genes.

- CoA + H+ + Hydroxymethylglutaryl-CoA ⇌ Acetoacetyl-CoA + Acetyl-CoA + H2O in the cytosol. Hydroxymethylglutaryl CoA synthase (EC 2.3.3.10), encoded by U37_RS15700.
- ATP + (R)-mevalonate → (R)-5-phosphonatomevalonate(3-) + ADP + H+ in the cytosol. Mevalonate Kinase (ATP) Cytosol, encoded by U37_RS05640.
- (R)-5-phosphonatomevalonate(3-) + ATP → (R)-5-Diphosphomevalonate + ADP in the cytosol. Phosphomevalonate Kinase, Cytosol, encoded by U37_RS05650.
- (R)-5-Diphosphomevalonate + ATP → ADP + CO2 + Isopentenyl diphosphate + phosphate in the cytosol. Diphosphomevalonate Decarboxylase, Cytosol, encoded by U37_RS05645.
- Isopentenyl diphosphate ⇌ Dimethylallyl diphosphate in the cytosol. Isopentenyl-Diphosphate D-Isomerase (EC 5.3.3.2), encoded by U37_RS14715.